Pyruvate metabolism in [Clostridium] sp. L2-50 (metagenomic species pangenome msp_0223)
Subsystem of Gut microbiome atlas model msp_0223, a genome-scale metabolic model of [Clostridium] sp. L2-50 (metagenomic species pangenome msp_0223). It holds 15 reactions.
The model file names no subsystems; reactions are grouped by the subsystem or pathway that their identifiers have in BiGG, VMH, KEGG or MetaCyc, so a group may be only a fragment of its pathway.

reaction | equation | compartment | EC | gene rule | PMID
rxn00145: (S)-Lactate:ferricytochrome-c 2-oxidoreductase | 2 Cytochrome c3+ + L-Lactate => Pyruvate + 2 H+ + 2 Cytochrome c2+ | cytosol | 1.1.2.3 | - | -
rxn00147: ATP:pyruvate,water phosphotransferase | H2O + ATP + Pyruvate => Phosphate + AMP + Phosphoenolpyruvate + H+ | cytosol | 2.7.9.2 | - | -
rxn00151: ATP:pyruvate,orthophosphate phosphotransferase | PPi + AMP + Phosphoenolpyruvate => ATP + Phosphate + Pyruvate + H+ | cytosol | 2.7.9.1 | - | -
rxn00157: Acetyl-CoA:formate C-acetyltransferase | CoA + Pyruvate => Acetyl-CoA + Formate | cytosol | 2.3.1.54 | - | -
rxn00170: Acetyl-CoA hydrolase | H2O + Acetyl-CoA => CoA + Acetate + H+ | cytosol | 3.1.2.1 | - | -
rxn02253: Pyruvate:ferricytochrome-b1 oxidoreductase | CO2 + Acetate + 2 H+ + Ferrocytochrome b1 => H2O + Pyruvate + Ferricytochrome b1 | cytosol | 1.2.2.2 | - | -
rxn00159: (S)-Malate:NADP+ oxidoreductase(oxaloacetate-decarboxylating) | NAD + L-Malate <=> NADH + CO2 + Pyruvate | cytosol | 1.1.1.38, 1.1.1.39, 1.1.1.40, 4.1.1.3 | - | -
rxn00161: (S)-Malate:NADP+ oxidoreductase(oxaloacetate-decarboxylating) | NADP + L-Malate <=> NADPH + CO2 + Pyruvate | cytosol | 1.1.1.38, 1.1.1.39, 1.1.1.40, 4.1.1.3 | - | -
rxn00500: (R)-Lactate:NAD+ oxidoreductase | NADH + Pyruvate + H+ => NAD + D-Lactate | cytosol | 1.1.1.28 | - | -
rxn01667: NTP:pyruvate O2-phosphotransferase | Phosphoenolpyruvate + NDP => Pyruvate + NTP | cytosol | 2.7.1.40 | - | -
rxn00162: Oxaloacetate carboxy-lyase | Oxaloacetate + H+ => CO2 + Pyruvate | cytosol | 4.1.1.3 | - | -
rxn00176: Acetyl adenylate:CoA ligase (AMP-forming) | CoA + Acetyl adenylate => AMP + Acetyl-CoA | cytosol | 6.2.1.1 | - | -
rxn00226: Acetate:CoA ligase (AMP-forming) | PPi + Acetyl adenylate => ATP + Acetate + H+ | cytosol | 6.2.1.1 | - | -
rxn01274: S-(2-Hydroxyacyl)glutathione hydrolase | H2O + (R)-S-Lactoylglutathione => GSH + H+ + D-Lactate | cytosol | 3.1.2.6 | - | -
rxn01834: (R)-S-Lactoylglutathione methylglyoxal-lyase (isomerizing) | (R)-S-Lactoylglutathione => GSH + 2-Oxopropanal | cytosol | 4.4.1.5 | - | -